Pathway: Metabolic pathways - Theobroma cacao (cacao) (part 2 of 14)
KEGG pathway tcc01100
Organism: Theobroma cacao (cacao) (Eukaryotes > Plants > Eudicots > Mallow family)
The steps and any description are KEGG's general ones. This genome's genes are matched to them by orthology.

N-glycan precursor biosynthesis (module M00055, complete in this genome)
Step 6: (GlcNAc)2 (Man)3 (PP-Dol)1 <=> (GlcNAc)2 (Man)4 (PP-Dol)1. G00005 + GDP-D-mannose <=> G10526 + GDP (R06127, EC 2.4.1.131). Catalysed by alpha-1,2-mannosyltransferase: LEW3 (18585830).
Step 7: (GlcNAc)2 (Man)4 (PP-Dol)1 <=> (GlcNAc)2 (Man)5 (PP-Dol)1. G10526 + GDP-D-mannose <=> G00006 + GDP (R06128, EC 2.4.1.131). Catalysed by alpha-1,2-mannosyltransferase: LEW3.
Step 8: (GlcNAc)2 (Man)5 (PP-Dol)1 <=> (GlcNAc)2 (Man)6 (PP-Dol)1. Dolichyl phosphate D-mannose + G00006 <=> Dolichyl phosphate + G10595 (R06258, EC 2.4.1.258). Catalysed by alpha-1,3-mannosyltransferase: ALG3 (18613533).
Step 9: (GlcNAc)2 (Man)6 (PP-Dol)1 <=> (GlcNAc)2 (Man)7 (PP-Dol)1. Dolichyl phosphate D-mannose + G10595 <=> Dolichyl phosphate + G10596 (R06259, EC 2.4.1.259). Catalysed by alpha-1,2-mannosyltransferase: EBS3 (18594174).
Step 10: (GlcNAc)2 (Man)7 (PP-Dol)1 <=> (GlcNAc)2 (Man)8 (PP-Dol)1. Dolichyl phosphate D-mannose + G10596 <=> Dolichyl phosphate + G10597 (R06260, EC 2.4.1.260). Catalysed by alpha-1,6-mannosyltransferase: ALG12 (18614505).
Step 11: (GlcNAc)2 (Man)8 (PP-Dol)1 <=> (GlcNAc)2 (Man)9 (PP-Dol)1. Dolichyl phosphate D-mannose + G10597 <=> Dolichyl phosphate + G00007 (R06261, EC 2.4.1.261). Catalysed by alpha-1,2-mannosyltransferase: EBS3.
Step 12: From the substrate of step 1: Dolichyl phosphate <=> Dolichyl beta-D-glucosyl phosphate. UDP-glucose + Dolichyl phosphate <=> UDP + Dolichyl beta-D-glucosyl phosphate (R01005, EC 2.4.1.117). Catalysed by dolichyl-phosphate beta-glucosyltransferase: 18586096.
Step 13: Dolichyl beta-D-glucosyl phosphate + (GlcNAc)2 (Man)9 (PP-Dol)1 <=> (Glc)1 (GlcNAc)2 (Man)9 (PP-Dol)1. Dolichyl D-glucosyl phosphate + G00007 <=> Dolichyl phosphate + G10598 (R06262, EC 2.4.1.267). Catalysed by alpha-1,3-glucosyltransferase: 18602064.
Step 14: (Glc)1 (GlcNAc)2 (Man)9 (PP-Dol)1 <=> (Glc)2 (GlcNAc)2 (Man)9 (PP-Dol)1. Dolichyl D-glucosyl phosphate + G10598 <=> Dolichyl phosphate + G10599 (R06263, EC 2.4.1.265). Catalysed by alpha-1,3-glucosyltransferase: 18589510.
Step 15: (Glc)2 (GlcNAc)2 (Man)9 (PP-Dol)1 <=> (Glc)3 (GlcNAc)2 (Man)9 (PP-Dol)1. Dolichyl D-glucosyl phosphate + G10599 <=> Dolichyl phosphate + G00008 (R06264, EC 2.4.1.256). Catalysed by alpha-1,2-glucosyltransferase: ALG10 (18597765).

Reductive pentose phosphate cycle (Calvin cycle) (module M00165, complete in this genome)
Step 1: CO2 + D-Ribulose 1,5-bisphosphate <=> 3-Phospho-D-glycerate. D-Ribulose 1,5-bisphosphate + CO2 + H2O <=> 2 3-Phospho-D-glycerate (R00024, EC 4.1.1.39). Catalysed by ribulose-bisphosphate carboxylase large chain: rbcL (9978124); ribulose-bisphosphate carboxylase small chain: 18589292, 18602056.
Step 2: 3-Phospho-D-glycerate <=> 3-Phospho-D-glyceroyl phosphate. ATP + 3-Phospho-D-glycerate <=> ADP + 3-Phospho-D-glyceroyl phosphate (R01512, EC 2.7.2.3). Catalysed by phosphoglycerate kinase: 18594856, 18594857, 18597997.
Step 3: 3-Phospho-D-glyceroyl phosphate <=> D-Glyceraldehyde 3-phosphate. D-Glyceraldehyde 3-phosphate + Orthophosphate + NAD+ <=> 3-Phospho-D-glyceroyl phosphate + NADH + H+ (R01061, EC 1.2.1.12). Catalysed by glyceraldehyde 3-phosphate dehydrogenase (phosphorylating): 18594913, 18600934, 18605057, 18609691. Alternatively: D-Glyceraldehyde 3-phosphate + Orthophosphate + NADP+ <=> 3-Phospho-D-glyceroyl phosphate + NADPH + H+ (R01063, EC 1.2.1.13). Catalysed by glyceraldehyde-3-phosphate dehydrogenase (NADP+) (phosphorylating): GAPB (18591736), 18601182.
Step 4: D-Glyceraldehyde 3-phosphate <=> Glycerone phosphate (R01015, EC 5.3.1.1). Catalysed by triosephosphate isomerase (TIM): TPI (18586084), 18590682, TIM (18607612).
Step 5: D-Glyceraldehyde 3-phosphate + Glycerone phosphate <=> D-Fructose 1,6-bisphosphate. D-Fructose 1,6-bisphosphate <=> Glycerone phosphate + D-Glyceraldehyde 3-phosphate (R01068, EC 4.1.2.13). Catalysed by fructose-bisphosphate aldolase, class I: 18593221, 18598162, FBA1 (18607690), PDE345 (18609074), 18610808.
Step 6: D-Fructose 1,6-bisphosphate <=> D-Fructose 6-phosphate. D-Fructose 1,6-bisphosphate + H2O <=> D-Fructose 6-phosphate + Orthophosphate (R00762, EC 3.1.3.11). Catalysed by fructose-1,6-bisphosphatase I: FBP (18592577), 18597627, 18607389, 18608197.
Step 7: D-Fructose 6-phosphate + D-Glyceraldehyde 3-phosphate <=> D-Erythrose 4-phosphate + D-Xylulose 5-phosphate (R01067, EC 2.2.1.1). Catalysed by transketolase: 18614321.
Step 8: D-Erythrose 4-phosphate + Glycerone phosphate <=> Sedoheptulose 1,7-bisphosphate. Sedoheptulose 1,7-bisphosphate <=> Glycerone phosphate + D-Erythrose 4-phosphate (R01829, EC 4.1.2.13). Catalysed by fructose-bisphosphate aldolase, class I: 18593221, 18598162, FBA1, PDE345, 18610808.
Step 9: From the product of step 7: D-Erythrose 4-phosphate + D-Fructose 6-phosphate <=> Sedoheptulose 7-phosphate + D-Glyceraldehyde 3-phosphate. Sedoheptulose 7-phosphate + D-Glyceraldehyde 3-phosphate <=> D-Erythrose 4-phosphate + D-Fructose 6-phosphate (R08575, EC 2.2.1.2). Catalysed by transaldolase: 18606312, TRA2 (18608825).
Step 10: From the product of step 8: Sedoheptulose 1,7-bisphosphate <=> Sedoheptulose 7-phosphate. Sedoheptulose 1,7-bisphosphate + H2O <=> Sedoheptulose 7-phosphate + Orthophosphate (R01845, EC 3.1.3.37). Catalysed by sedoheptulose-bisphosphatase: SBPASE (18585949).
Step 11: Sedoheptulose 7-phosphate + D-Glyceraldehyde 3-phosphate <=> D-Ribose 5-phosphate + D-Xylulose 5-phosphate (R01641, EC 2.2.1.1). Catalysed by transketolase: 18614321.
Step 12: D-Ribose 5-phosphate <=> D-Ribulose 5-phosphate (R01056, EC 5.3.1.6). Catalysed by ribose 5-phosphate isomerase A: 18595103, EMB3119 (18600222), 18609737.
Step 13: From the product of step 11: D-Xylulose 5-phosphate <=> D-Ribulose 5-phosphate. D-Ribulose 5-phosphate <=> D-Xylulose 5-phosphate (R01529, EC 5.1.3.1). Catalysed by ribulose-phosphate 3-epimerase: 18600986, RPE (18604742).
Step 14: D-Ribulose 5-phosphate <=> D-Ribulose 1,5-bisphosphate. ATP + D-Ribulose 5-phosphate <=> ADP + D-Ribulose 1,5-bisphosphate (R01523, EC 2.7.1.19). Catalysed by phosphoribulokinase: PRK (18606857).

Monolignol biosynthesis, phenylalanine/tyrosine => monolignol (module M00039, complete in this genome)
Step 1: L-Phenylalanine <=> trans-Cinnamate. L-Phenylalanine <=> trans-Cinnamate + Ammonia (R00697, EC 4.3.1.24). Catalysed by phenylalanine ammonia-lyase: 18586419, 18590901, PAL1 (18597973).
Step 2: trans-Cinnamate <=> 4-Coumarate. trans-Cinnamate + [Reduced NADPH---hemoprotein reductase] + Oxygen <=> 4-Coumarate + [Oxidized NADPH---hemoprotein reductase] + H2O (R02253, EC 1.14.14.91). Catalysed by trans-cinnamate 4-monooxygenase: 18587499, 18589488, C4H (18591096).
Step 3: New starting compound: L-Tyrosine <=> 4-Coumarate. Reaction R00737. No gene is listed for this step.
Step 4: 4-Coumarate <=> p-Coumaroyl-CoA. ATP + 4-Coumarate + CoA <=> AMP + Diphosphate + p-Coumaroyl-CoA (R01616, EC 6.2.1.12). Catalysed by 4-coumarate--CoA ligase: 18589246, 18590950, 18596332, 18598026, 18599509, 18600949, 18605066, 18606860, ACOS5 (18608984).
Step 5: p-Coumaroyl-CoA <=> 4-Hydroxycinnamyl aldehyde. 4-Hydroxycinnamyl aldehyde + CoA + NADP+ <=> p-Coumaroyl-CoA + NADPH + H+ (R01615, EC 1.2.1.44). Catalysed by cinnamoyl-CoA reductase: 18589867, 18595421, 18599552, 18599556.
Step 6: 4-Hydroxycinnamyl aldehyde <=> 4-Coumaryl alcohol. 4-Hydroxycinnamyl aldehyde + NADPH + H+ <=> 4-Coumaryl alcohol + NADP+ (R07437, EC 1.1.1.195). Catalysed by cinnamyl-alcohol dehydrogenase: 18591600, 18605911, 18608008, 18611202, 18611738; cinnamyl-alcohol dehydrogenase: 18595172, 18595174.
Step 7: From the product of step 4: p-Coumaroyl-CoA <=> 4-Coumaroylshikimate. p-Coumaroyl-CoA + Shikimate <=> CoA + 4-Coumaroylshikimate (R02416, EC 2.3.1.133). Catalysed by shikimate O-hydroxycinnamoyltransferase: 108660761, 108660776, 108662026, 18586507, 18587816, 18587818, 18587819, 18587820, 18595464, 18597944, 18597945, GLC (18598473), 18599181, 18599886, 18602309, 18605051, 18605052, 18605054, 18609668, 18609669.
Step 8: 4-Coumaroylshikimate <=> 5-O-Caffeoylshikimic acid. 4-Coumaroylshikimate + [Reduced NADPH---hemoprotein reductase] + Oxygen <=> 5-O-Caffeoylshikimic acid + [Oxidized NADPH---hemoprotein reductase] + H2O (R06582, EC 1.14.14.96). Catalysed by 5-O-(4-coumaroyl)-D-quinate 3'-monooxygenase: CYP98A3 (18598608).
Step 9: 5-O-Caffeoylshikimic acid <=> Caffeoyl-CoA. 5-O-Caffeoylshikimic acid + CoA <=> Caffeoyl-CoA + Shikimate (R07433, EC 2.3.1.133). Catalysed by shikimate O-hydroxycinnamoyltransferase: 108660761, 108660776, 108662026, 18586507, 18587816, 18587818, 18587819, 18587820, 18595464, 18597944, 18597945, GLC, 18599181, 18599886, 18602309, 18605051, 18605052, 18605054, 18609668, 18609669.
Step 10: Caffeoyl-CoA <=> Feruloyl-CoA. S-Adenosyl-L-methionine + Caffeoyl-CoA <=> S-Adenosyl-L-homocysteine + Feruloyl-CoA (R01942, EC 2.1.1.104). Catalysed by caffeoyl-CoA O-methyltransferase: 18588443, 18602545, 18607959, 18609021, CCOAMT (18610037), 18611157.
Step 11: Feruloyl-CoA <=> Coniferyl aldehyde. Coniferyl aldehyde + CoA + NADP+ <=> Feruloyl-CoA + NADPH + H+ (R02193, EC 1.2.1.44). Catalysed by cinnamoyl-CoA reductase: 18589867, 18595421, 18599552, 18599556.
Step 12: Coniferyl aldehyde <=> Coniferyl alcohol. Coniferyl alcohol + NADP+ <=> Coniferyl aldehyde + NADPH + H+ (R02593, EC 1.1.1.195). Catalysed by cinnamyl-alcohol dehydrogenase: 18591600, 18605911, 18608008, 18611202, 18611738; cinnamyl-alcohol dehydrogenase: 18595172, 18595174.
Step 13: From the product of step 11: Coniferyl aldehyde <=> 5-Hydroxyconiferaldehyde. Coniferyl aldehyde + NADPH + H+ + Oxygen <=> 5-Hydroxyconiferaldehyde + NADP+ + H2O (R06572, EC 1.14.13.-). Catalysed by ferulate-5-hydroxylase: 18607698.
Step 14: 5-Hydroxyconiferaldehyde <=> Sinapoyl aldehyde. 5-Hydroxyconiferaldehyde + S-Adenosyl-L-methionine <=> Sinapoyl aldehyde + S-Adenosyl-L-homocysteine (R06576, EC 2.1.1.68). Catalysed by caffeic acid 3-O-methyltransferase / acetylserotonin O-methyltransferase / flavone 3'-O-methyltransferase: 108661886, 108663133, 18507240, 18587033, 18589881, 18589884, 18592353, 18599823, 18599828, 18601594, OMT1 (18605869), 18605934.
Step 15: Sinapoyl aldehyde <=> Sinapyl alcohol. Sinapyl alcohol + NADP+ <=> Sinapoyl aldehyde + NADPH + H+ (R03918, EC 1.1.1.195). Catalysed by cinnamyl-alcohol dehydrogenase: 18591600, 18605911, 18608008, 18611202, 18611738; cinnamyl-alcohol dehydrogenase: 18595172, 18595174.

Tocopherol/tocotorienol biosynthesis, homogentisate + phytyl/geranylgeranyl-PP => tocopherol/tocotorienol (module M00112, complete in this genome)
Step 1: Phytyl diphosphate + Homogentisate <=> 2-Methyl-6-phytylquinol. Phytyl diphosphate + Homogentisate <=> 2-Methyl-6-phytylquinol + Diphosphate + CO2 (R07500, EC 2.5.1.115). Catalysed by homogentisate phytyltransferase / homogentisate geranylgeranyltransferase: HPT1 (18589276).
Step 2: 2-Methyl-6-phytylquinol <=> 2,3-Dimethyl-5-phytylquinol. 2-Methyl-6-phytylquinol + S-Adenosyl-L-methionine <=> 2,3-Dimethyl-5-phytylquinol + S-Adenosyl-L-homocysteine (R07501, EC 2.1.1.295). Catalysed by MPBQ/MSBQ methyltransferase: 18603086, APG1 (18613261).
Step 3: 2,3-Dimethyl-5-phytylquinol <=> gamma-Tocopherol (R07502, EC 5.5.1.24). Catalysed by tocopherol cyclase: VTE1 (18587955).
Step 4: gamma-Tocopherol <=> alpha-Tocopherol. S-Adenosyl-L-methionine + gamma-Tocopherol <=> S-Adenosyl-L-homocysteine + alpha-Tocopherol (R07236, EC 2.1.1.95). Catalysed by tocopherol O-methyltransferase: G-TMT (18599602).
Step 5: From the product of step 1: 2-Methyl-6-phytylquinol <=> delta-Tocopherol (R07503, EC 5.5.1.24). Catalysed by tocopherol cyclase: VTE1.
Step 6: delta-Tocopherol <=> beta-Tocopherol. delta-Tocopherol + S-Adenosyl-L-methionine <=> beta-Tocopherol + S-Adenosyl-L-homocysteine (R07504, EC 2.1.1.95). Catalysed by tocopherol O-methyltransferase: G-TMT.
Step 7: From the substrate of step 1: Geranylgeranyl diphosphate + Homogentisate <=> 6-Geranylgeranyl-2-methylbenzene-1,4-diol. Geranylgeranyl diphosphate + Homogentisate <=> Diphosphate + 6-Geranylgeranyl-2-methylbenzene-1,4-diol + CO2 (R10708, EC 2.5.1.116). Catalysed by homogentisate phytyltransferase / homogentisate geranylgeranyltransferase: HPT1.
Step 8: 6-Geranylgeranyl-2-methylbenzene-1,4-diol <=> 6-Geranylgeranyl-2,3-dimethylbenzene-1,4-diol. S-Adenosyl-L-methionine + 6-Geranylgeranyl-2-methylbenzene-1,4-diol <=> S-Adenosyl-L-homocysteine + 6-Geranylgeranyl-2,3-dimethylbenzene-1,4-diol (R10710, EC 2.1.1.295). Catalysed by MPBQ/MSBQ methyltransferase: 18603086, APG1.
Step 9: 6-Geranylgeranyl-2,3-dimethylbenzene-1,4-diol <=> gamma-Tocotrienol. gamma-Tocotrienol <=> 6-Geranylgeranyl-2,3-dimethylbenzene-1,4-diol (R10624, EC 5.5.1.24). Catalysed by tocopherol cyclase: VTE1.
Step 10: gamma-Tocotrienol <=> alpha-Tocotrienol. S-Adenosyl-L-methionine + gamma-Tocotrienol <=> S-Adenosyl-L-homocysteine + alpha-Tocotrienol (R10491, EC 2.1.1.95). Catalysed by tocopherol O-methyltransferase: G-TMT.
Step 11: From the product of step 7: 6-Geranylgeranyl-2-methylbenzene-1,4-diol <=> delta-Tocotrienol. delta-Tocotrienol <=> 6-Geranylgeranyl-2-methylbenzene-1,4-diol (R10623, EC 5.5.1.24). Catalysed by tocopherol cyclase: VTE1.
Step 12: delta-Tocotrienol <=> beta-Tocotrienol. S-Adenosyl-L-methionine + delta-Tocotrienol <=> S-Adenosyl-L-homocysteine + beta-Tocotrienol (R10492, EC 2.1.1.95). Catalysed by tocopherol O-methyltransferase: G-TMT.

Tetrahydrofolate biosynthesis, GTP => THF (module M00126, complete in this genome)
Step 1: GTP <=> Formamidopyrimidine nucleoside triphosphate. GTP + H2O <=> Formamidopyrimidine nucleoside triphosphate (R00428, EC 3.5.4.16). Catalysed by GTP cyclohydrolase IA: 18612694.
Step 2: Formamidopyrimidine nucleoside triphosphate <=> 2,5-Diaminopyrimidine nucleoside triphosphate. Formamidopyrimidine nucleoside triphosphate + H2O <=> 2,5-Diaminopyrimidine nucleoside triphosphate + Formate (R05046, EC 3.5.4.16). Catalysed by GTP cyclohydrolase IA: 18612694.
Step 3: 2,5-Diaminopyrimidine nucleoside triphosphate <=> 2,5-Diamino-6-(5'-triphosphoryl-3',4'-trihydroxy-2'-oxopentyl)-amino-4-oxopyrimidine (R05048, EC 3.5.4.16). Catalysed by GTP cyclohydrolase IA: 18612694.
Step 4: 2,5-Diamino-6-(5'-triphosphoryl-3',4'-trihydroxy-2'-oxopentyl)-amino-4-oxopyrimidine <=> 7,8-Dihydroneopterin 3'-triphosphate. 7,8-Dihydroneopterin 3'-triphosphate + H2O <=> 2,5-Diamino-6-(5'-triphosphoryl-3',4'-trihydroxy-2'-oxopentyl)-amino-4-oxopyrimidine (R04639, EC 3.5.4.16). Catalysed by GTP cyclohydrolase IA: 18612694.
Step 5: 7,8-Dihydroneopterin 3'-triphosphate <=> Dihydroneopterin phosphate. Reaction R04638. No gene is listed for this step.
Step 6: Dihydroneopterin phosphate <=> 7,8-Dihydroneopterin. Reaction R04621. No gene is listed for this step.
- Alternative to steps 5-6: 7,8-Dihydroneopterin 3'-triphosphate <=> 7,8-Dihydroneopterin. 7,8-Dihydroneopterin 3'-triphosphate + 3 H2O <=> 7,8-Dihydroneopterin + 3 Orthophosphate (R04620, EC 3.1.3.1). Catalysed by alkaline phosphatase D: 18592061.
Step 7: 7,8-Dihydroneopterin <=> 6-(Hydroxymethyl)-7,8-dihydropterin. 7,8-Dihydroneopterin <=> Glycolaldehyde + 6-(Hydroxymethyl)-7,8-dihydropterin (R03504, EC 4.1.2.25). Catalysed by 7,8-dihydroneopterin aldolase/epimerase/oxygenase: FOLB2 (18598443).
Step 8: 6-(Hydroxymethyl)-7,8-dihydropterin <=> 6-Hydroxymethyl-7,8-dihydropterin diphosphate. ATP + 6-(Hydroxymethyl)-7,8-dihydropterin <=> AMP + 6-Hydroxymethyl-7,8-dihydropterin diphosphate (R03503, EC 2.7.6.3). Catalysed by 2-amino-4-hydroxy-6-hydroxymethyldihydropteridine diphosphokinase / dihydropteroate synthase: 18610227.
Step 9: From the product of step 7: 6-(Hydroxymethyl)-7,8-dihydropterin <=> Dihydropteroate. 6-(Hydroxymethyl)-7,8-dihydropterin + 4-Aminobenzoate <=> Dihydropteroate + H2O (R03066, EC 2.5.1.15). Catalysed by 2-amino-4-hydroxy-6-hydroxymethyldihydropteridine diphosphokinase / dihydropteroate synthase: 18610227.
Step 10: From the product of step 8: 6-Hydroxymethyl-7,8-dihydropterin diphosphate <=> Dihydropteroate. 6-Hydroxymethyl-7,8-dihydropterin diphosphate + 4-Aminobenzoate <=> Diphosphate + Dihydropteroate (R03067, EC 2.5.1.15). Catalysed by 2-amino-4-hydroxy-6-hydroxymethyldihydropteridine diphosphokinase / dihydropteroate synthase: 18610227.
Step 11: Dihydropteroate <=> Dihydrofolate. ATP + Dihydropteroate + L-Glutamate <=> ADP + Orthophosphate + Dihydrofolate (R02237, EC 6.3.2.12, 6.3.2.17). Catalysed by folylpolyglutamate synthase: DFB (18586017), DFC (18598838); dihydrofolate synthase: GLA1 (18605713).
Step 12: Dihydrofolate <=> Tetrahydrofolate. Tetrahydrofolate + NAD+ <=> Dihydrofolate + NADH + H+ (R00936, EC 1.5.1.3). Catalysed by dihydrofolate reductase / thymidylate synthase: 18591434, 18607742. Alternatively: Tetrahydrofolate + NADP+ <=> Dihydrofolate + NADPH + H+ (R00939, EC 1.5.1.3). Catalysed by dihydrofolate reductase / thymidylate synthase: 18591434, 18607742.

Pentose phosphate pathway (Pentose phosphate cycle) (module M00004, complete in this genome)
Step 1: beta-D-Glucose 6-phosphate <=> D-Glucono-1,5-lactone 6-phosphate. beta-D-Glucose 6-phosphate + NADP+ <=> D-Glucono-1,5-lactone 6-phosphate + NADPH + H+ (R02736, EC 1.1.1.363, 1.1.1.49). Catalysed by glucose-6-phosphate 1-dehydrogenase: G6PD4 (18600614), 18600930, G6PD2 (18608929), G6PD1 (18612476). Alternatively: beta-D-Glucose 6-phosphate + NAD+ <=> D-Glucono-1,5-lactone 6-phosphate + NADH + H+ (R10907, EC 1.1.1.363). Catalysed by glucose-6-phosphate 1-dehydrogenase: G6PD4, 18600930, G6PD2, G6PD1.
Step 2: D-Glucono-1,5-lactone 6-phosphate <=> 6-Phospho-D-gluconate. D-Glucono-1,5-lactone 6-phosphate + H2O <=> 6-Phospho-D-gluconate (R02035, EC 3.1.1.31). Catalysed by 6-phosphogluconolactonase: 18592261, 18605834, PGL1 (18610229).
Step 3: 6-Phospho-D-gluconate <=> D-Ribulose 5-phosphate. 6-Phospho-D-gluconate + NADP+ <=> D-Ribulose 5-phosphate + CO2 + NADPH + H+ (R01528, EC 1.1.1.44). Catalysed by 6-phosphogluconate dehydrogenase: 18601816, 18601820, 18606635, 18610129. Alternatively: 6-Phospho-D-gluconate + NAD+ <=> D-Ribulose 5-phosphate + CO2 + NADH + H+ (R10221, EC 1.1.1.343). Catalysed by 6-phosphogluconate dehydrogenase: 18601816, 18601820, 18606635, 18610129.
Step 4: D-Ribulose 5-phosphate <=> D-Xylulose 5-phosphate. Reaction R01529 (18600986, RPE), as in step 13 of module M00165.
Step 5: From the product of step 3: D-Ribulose 5-phosphate <=> D-Ribose 5-phosphate. Reaction R01056 (18595103, EMB3119, 18609737), as in step 12 of module M00165.
Step 6: D-Ribose 5-phosphate + D-Xylulose 5-phosphate <=> Sedoheptulose 7-phosphate + D-Glyceraldehyde 3-phosphate. Reaction R01641 (18614321), as in step 11 of module M00165.
Step 7: Sedoheptulose 7-phosphate + D-Glyceraldehyde 3-phosphate <=> D-Erythrose 4-phosphate + D-Fructose 6-phosphate. Reaction R08575 (18606312, TRA2), as in step 9 of module M00165.
Step 8: D-Erythrose 4-phosphate + D-Xylulose 5-phosphate <=> D-Fructose 6-phosphate + D-Glyceraldehyde 3-phosphate. Reaction R01067 (18614321), as in step 7 of module M00165.
Step 9: D-Fructose 6-phosphate <=> alpha-D-Glucose 6-phosphate. alpha-D-Glucose 6-phosphate <=> D-Fructose 6-phosphate (R13199, EC 5.3.1.9). Catalysed by glucose-6-phosphate isomerase: 18591368, PGI1 (18591788).
Step 10: alpha-D-Glucose 6-phosphate <=> beta-D-Glucose 6-phosphate (R02739, EC 5.1.3.15, 5.3.1.9). Catalysed by glucose-6-phosphate 1-epimerase: 18589327, 18596340, 18600845, 18606640, 18610908, 18614032; glucose-6-phosphate isomerase: 18591368, PGI1.

Valine/isoleucine biosynthesis, pyruvate => valine / 2-oxobutanoate => isoleucine (module M00019, complete in this genome)
Step 1: Pyruvate <=> (S)-2-Acetolactate. (S)-2-Acetolactate + CO2 <=> 2 Pyruvate (R00226, EC 2.2.1.6). Catalysed by acetolactate synthase I/II/III large subunit: CSR1 (18602462); acetolactate synthase I/III small subunit: VAT1 (18598513), 18602293.
Step 2: (S)-2-Acetolactate <=> 3-Hydroxy-3-methyl-2-oxobutanoic acid (R05071, EC 1.1.1.86). Catalysed by ketol-acid reductoisomerase: 18596702, 18612034, 18612035.
Step 3: 3-Hydroxy-3-methyl-2-oxobutanoic acid => (R)-2,3-Dihydroxy-3-methylbutanoate. (R)-2,3-Dihydroxy-3-methylbutanoate + NADP+ <=> 3-Hydroxy-3-methyl-2-oxobutanoic acid + NADPH + H+ (R04440, EC 1.1.1.86). Catalysed by ketol-acid reductoisomerase: 18596702, 18612034, 18612035.
- Alternative to steps 2-3: (S)-2-Acetolactate => (R)-2,3-Dihydroxy-3-methylbutanoate. (R)-2,3-Dihydroxy-3-methylbutanoate + NADP+ <=> (S)-2-Acetolactate + NADPH + H+ (R04439, EC 1.1.1.86). Catalysed by ketol-acid reductoisomerase: 18596702, 18612034, 18612035.
Step 4: (R)-2,3-Dihydroxy-3-methylbutanoate <=> 3-Methyl-2-oxobutanoic acid. (R)-2,3-Dihydroxy-3-methylbutanoate <=> 3-Methyl-2-oxobutanoic acid + H2O (R04441, EC 4.2.1.9). Catalysed by dihydroxy-acid dehydratase: 18602781.
Step 5: 3-Methyl-2-oxobutanoic acid <=> L-Valine. L-Valine + 2-Oxoglutarate <=> 3-Methyl-2-oxobutanoic acid + L-Glutamate (R01214, EC 2.6.1.42). Catalysed by branched-chain amino acid aminotransferase: 18591913, 18591915, BCAT-2 (18591916), 18607289, 18607290, 18611350.
Step 6: New starting compound: 2-Oxobutanoate <=> (S)-2-Aceto-2-hydroxybutanoate. Pyruvate + 2-Oxobutanoate <=> (S)-2-Aceto-2-hydroxybutanoate + CO2 (R08648, EC 2.2.1.6). Catalysed by acetolactate synthase I/II/III large subunit: CSR1; acetolactate synthase I/III small subunit: VAT1, 18602293.
Step 7: (S)-2-Aceto-2-hydroxybutanoate <=> (R)-3-Hydroxy-3-methyl-2-oxopentanoate (R05069, EC 1.1.1.86). Catalysed by ketol-acid reductoisomerase: 18596702, 18612034, 18612035.
Step 8: (R)-3-Hydroxy-3-methyl-2-oxopentanoate => (R)-2,3-Dihydroxy-3-methylpentanoate. (R)-2,3-Dihydroxy-3-methylpentanoate + NADP+ <=> (R)-3-Hydroxy-3-methyl-2-oxopentanoate + NADPH + H+ (R05068, EC 1.1.1.86). Catalysed by ketol-acid reductoisomerase: 18596702, 18612034, 18612035.
Step 9: (R)-2,3-Dihydroxy-3-methylpentanoate <=> (S)-3-Methyl-2-oxopentanoic acid. (R)-2,3-Dihydroxy-3-methylpentanoate <=> (S)-3-Methyl-2-oxopentanoic acid + H2O (R05070, EC 4.2.1.9). Catalysed by dihydroxy-acid dehydratase: 18602781.
Step 10: (S)-3-Methyl-2-oxopentanoic acid <=> L-Isoleucine. L-Isoleucine + 2-Oxoglutarate <=> (S)-3-Methyl-2-oxopentanoic acid + L-Glutamate (R02199, EC 2.6.1.42). Catalysed by branched-chain amino acid aminotransferase: 18591913, 18591915, BCAT-2, 18607289, 18607290, 18611350.

Glycolysis (Embden-Meyerhof pathway), glucose => pyruvate (module M00001, complete in this genome)
Step 1: alpha-D-Glucose <=> alpha-D-Glucose 6-phosphate. ATP + alpha-D-Glucose <=> ADP + alpha-D-Glucose 6-phosphate (R01786, EC 2.7.1.1). Catalysed by hexokinase: 18588505, HKL1 (18589906), HXK3 (18591546), 18596028, HKL3 (18611376).
Step 2: alpha-D-Glucose 6-phosphate <=> D-Fructose 6-phosphate. Reaction R13199 (18591368, PGI1), as in step 9 of module M00004.
Step 3: D-Fructose 6-phosphate <=> D-Fructose 1,6-bisphosphate. ATP + D-Fructose 6-phosphate <=> ADP + D-Fructose 1,6-bisphosphate (R00756, EC 2.7.1.11). Catalysed by 6-phosphofructokinase 1: PFK6 (18588012), 18588475, 18596042, PFK2 (18597365), PFK4 (18605293), PFK5 (18611481).
Step 4: D-Fructose 1,6-bisphosphate <=> Glycerone phosphate + D-Glyceraldehyde 3-phosphate. Reaction R01068 (18593221, 18598162, FBA1, PDE345, 18610808), as in step 5 of module M00165.
Step 5: Glycerone phosphate <=> D-Glyceraldehyde 3-phosphate. Reaction R01015 (TPI, 18590682, TIM), as in step 4 of module M00165.
Step 6: D-Glyceraldehyde 3-phosphate <=> 3-Phospho-D-glyceroyl phosphate. Reaction R01061 (18594913, 18600934, 18605057, 18609691), as in step 3 of module M00165. Alternatively: Reaction R01063 (GAPB, 18601182), as in step 3 of module M00165.
Step 7: 3-Phospho-D-glyceroyl phosphate <=> 3-Phospho-D-glycerate. Reaction R01512 (18594856, 18594857, 18597997), as in step 2 of module M00165.
Step 8: 3-Phospho-D-glycerate <=> 2-Phospho-D-glycerate. 2-Phospho-D-glycerate <=> 3-Phospho-D-glycerate (R01518, EC 5.4.2.11, 5.4.2.12). Catalysed by 2,3-bisphosphoglycerate-dependent phosphoglycerate mutase: 18592195; 2,3-bisphosphoglycerate-independent phosphoglycerate mutase: 18602404; 2,3-bisphosphoglycerate-dependent phosphoglycerate mutase: 108661876, 18611087.
Step 9: 2-Phospho-D-glycerate <=> Phosphoenolpyruvate. 2-Phospho-D-glycerate <=> Phosphoenolpyruvate + H2O (R00658, EC 4.2.1.11). Catalysed by enolase 1/2/3: ENOC (18590561), LOS2 (18598150), ENO1 (18604950), 18605409.
Step 10: Phosphoenolpyruvate <=> Pyruvate. ATP + Pyruvate <=> ADP + Phosphoenolpyruvate (R00200, EC 2.7.1.40). Catalysed by pyruvate kinase: LOC18586612 (18586612), LOC18589131 (18589131), LOC18598132 (18598132), LOC18598784 (18598784), LOC18599910 (18599910), PKP-ALPHA (18603091), LOC18605678 (18605678), LOC18605731 (18605731), PKP3 (18606085), LOC18608124 (18608124), LOC18608419 (18608419), LOC18613252 (18613252).

Lycopene biosynthesis, geranylgeranyl-PP => lycopene (module M00097, complete in this genome)
Step 1: Geranylgeranyl diphosphate <=> Prephytoene diphosphate. 2 Geranylgeranyl diphosphate <=> Diphosphate + Prephytoene diphosphate (R02065, EC 2.5.1.32). Catalysed by 15-cis-phytoene synthase: 18589622, PSY (18601253), 18612214.
Step 2: Prephytoene diphosphate <=> 15-cis-Phytoene. Prephytoene diphosphate <=> Diphosphate + 15-cis-Phytoene (R04218, EC 2.5.1.32). Catalysed by 15-cis-phytoene synthase: 18589622, PSY, 18612214.
Step 3: 15-cis-Phytoene <=> 15,9'-dicis-Phytofluene. 15-cis-Phytoene + Plastoquinone <=> 15,9'-dicis-Phytofluene + Plastoquinol (R09653, EC 1.3.5.5). Catalysed by 15-cis-phytoene desaturase: PDS3 (18602597).
Step 4: 15,9'-dicis-Phytofluene <=> 9,15,9'-tricis-zeta-Carotene. 15,9'-dicis-Phytofluene + Plastoquinone <=> 9,15,9'-tricis-zeta-Carotene + Plastoquinol (R09654, EC 1.3.5.5). Catalysed by 15-cis-phytoene desaturase: PDS3.
Step 5: 9,15,9'-tricis-zeta-Carotene <=> 9,9'-dicis-zeta-Carotene (R09655, EC 5.2.1.12). Catalysed by zeta-carotene isomerase: Z-ISO (18592559).
Step 6: 9,9'-dicis-zeta-Carotene <=> 7,9,9'-tricis-Neurosporene. 9,9'-dicis-zeta-Carotene + Quinone <=> 7,9,9'-tricis-Neurosporene + Hydroquinone (R09656, EC 1.3.5.6). Catalysed by zeta-carotene desaturase: ZDS (18600240).
Step 7: 7,9,9'-tricis-Neurosporene <=> 7,9,7',9'-tetracis-Lycopene. 7,9,9'-tricis-Neurosporene + Quinone <=> 7,9,7',9'-tetracis-Lycopene + Hydroquinone (R09658, EC 1.3.5.6). Catalysed by zeta-carotene desaturase: ZDS.
Step 8: 7,9,7',9'-tetracis-Lycopene <=> Lycopene (R07512, EC 5.2.1.13). Catalysed by prolycopene isomerase: CRTISO (18598462).
Step 9: From the product of step 2: 15-cis-Phytoene <=> all-trans-Phytofluene. Reaction R09692. No gene is listed for this step.
Step 10: all-trans-Phytofluene <=> all-trans-zeta-Carotene. all-trans-Phytofluene + Acceptor <=> all-trans-zeta-Carotene + Reduced acceptor (R04787, EC 1.3.5.5). Catalysed by 15-cis-phytoene desaturase: PDS3.
Step 11: all-trans-zeta-Carotene <=> all-trans-Neurosporene. all-trans-zeta-Carotene + Reduced acceptor + Oxygen <=> all-trans-Neurosporene + 2 H2O + Acceptor (R04798, EC 1.3.5.6). Catalysed by zeta-carotene desaturase: ZDS.
Step 12: all-trans-Neurosporene <=> Lycopene. all-trans-Neurosporene + Reduced acceptor + Oxygen <=> Lycopene + Acceptor + 2 H2O (R04800, EC 1.3.5.6). Catalysed by zeta-carotene desaturase: ZDS.

Photorespiration (module M00532, complete in this genome)
Step 1: D-Ribulose 1,5-bisphosphate <=> 2-Phosphoglycolate + 3-Phospho-D-glycerate. D-Ribulose 1,5-bisphosphate + Oxygen <=> 3-Phospho-D-glycerate + 2-Phosphoglycolate (R03140, EC 4.1.1.39). Catalysed by ribulose-bisphosphate carboxylase large chain: rbcL; ribulose-bisphosphate carboxylase small chain: 18589292, 18602056.
Step 2: 2-Phosphoglycolate <=> Glycolate. 2-Phosphoglycolate + H2O <=> Glycolate + Orthophosphate (R01334, EC 3.1.3.18). Catalysed by phosphoglycolate phosphatase: PGLP2 (18597356), 18598468.
Step 3: Glycolate + Oxygen <=> Glyoxylate + Hydrogen peroxide (R00475, EC 1.1.3.15). Catalysed by (S)-2-hydroxy-acid oxidase: 18594535, 18596265, 18596266, 18596267, GOX3 (18596481).
